Model Exported from COBRA Toolbox (emilpaulitz/PCM): Selenocompound metabolism
Organism: an organism or community that the file does not name
15 reactions and 11 genes.

1. Diffusion of selenate (analogously to SO4) (Tr_SeO4)
   Selenate [cytosol] ⇌ Selenate [chloroplast]

2. ATP:selenate adenylyltransferase (R04929), EC 2.7.7.4
   Adenosine 5-triphosphate + H+, proton + Selenate → Diphosphate, Pyrophosphate + Adenylyl selenate  (chloroplast)
   Genes: At4g14680 or At5g43780 or At3g22890 or At1g19920
   Note: Imported from aragem model, gpr from Uniprot

3. hydrogen selenide:NADP+ oxidoreductase (R03596), EC 1.8.1.9
   3 NADPH + 5 H+, proton + Selenite → 3 H2O, water + 3 NADP+ + Hydrogen selenide  (chloroplast)
   Genes: ATN13_2G40710

4. Hydrogen-sulfide:ferredoxin oxidoreductase (R03600), EC 1.8.7.1
   3 H2O, water + 6 Oxidized ferredoxin + Hydrogen selenide ⇌ 8 H+, proton + 6 Reduced ferredoxin + Selenite  (chloroplast)
   Genes: ATN13_5G13420

5. L-selenocysteine selenide-lyase (L-alanine-forming) (R03599), EC 4.4.1.16
   NADH + H+, proton + L-Selenocysteine ⇌ NAD+ + L-Alanine + Hydrogen selenide  (chloroplast)
   Genes: ATN13_1G17410

6. O3-Acetyl-L-serine acetate-lyase (adding hydrogen sulfide) (R03601), EC 2.5.1.47
   O-Acetyl-L-serine + Hydrogen selenide → Acetate + H+, proton + L-Selenocysteine  (chloroplast)
   Genes: ATN13_2G42840

7. S-adenosyl-L-methionine:thiol S-methyltransferase (R04931), EC 2.1.1.9
   S-Adenosylmethionine + L-Selenocysteine ⇌ Adenosylhomocysteine + H+, proton + Se-Methyl-L-selenocysteine  (chloroplast)
   Genes: Q4VNK0

8. S-adenosyl-L-methionine:methaneselenol Se-methyltransferase (R09369), EC 2.1.1.-
   S-Adenosylmethionine + Methaneselenol ⇌ Adenosylhomocysteine + H+, proton + Dimethyl selenide  (chloroplast)

9. Se-methyl-L-selenocysteine methaneselenol-lyase (deaminating; pyruvate-forming) (R09366), EC 4.4.1.1, 4.4.1.13
   H2O, water + Se-Methyl-L-selenocysteine → Ammonia + Pyruvate + Methaneselenol  (chloroplast)
   Genes: At3g57050

10. plant cystathionine gamma-synthase (SeCTHS_h), EC 2.5.1.48
   O-Phosphohomoserine + L-Selenocysteine → Orthophosphate + L-Selenocystathionine  (chloroplast)
   Genes: At3g01120

11. selenocystathionine L-homocysteine-lyase (deaminating) (R04941), EC 4.4.1.13
   H2O, water + L-Selenocystathionine → Ammonia + Pyruvate + Selenohomocysteine  (chloroplast)
   Genes: At3g57050

12. Transport of Selenohomocysteine (Tr_SeHcys)
   Selenohomocysteine [chloroplast] → Selenohomocysteine [cytosol]

Boundary reactions, cytosol, both ways: Selenate.

Boundary reactions, cytosol, leaves the system: Selenohomocysteine.

Boundary reactions, chloroplast, leaves the system: Dimethyl selenide.